BiGGr 562_46749: Metabolite Repair
Organism: Escherichia coli (genome 562.46749)
8 reactions and 2 genes.
The model file names no subsystems; reactions are grouped by the subsystem or pathway that their identifiers have in BiGG, VMH, KEGG or MetaCyc, so a group may be only a fragment of its pathway.

1. NADPHX dehydratase (NADPHXD)
   ADP(3-) + (S)-NADPHX(4-) -> adenosine 5'-monophosphate(2-) + hydron + NADPH(4-) + phosphate  (cytosol)
   Genes: KBHEEJON_04891

2. NADPH hydratase (NADPHHR)
   H2O + NADPH(4-) -> (R)-NADPHX(4-)  (cytosol)
   Genes: KBHEEJON_02222

3. NADPHX epimerase (NADPHXE)
   (R)-NADPHX(4-) <-> (S)-NADPHX(4-)  (cytosol)
   Genes: KBHEEJON_04891

4. NADPH hydratase (NADPHHS)
   H2O + NADPH(4-) -> (S)-NADPHX(4-)  (cytosol)
   Genes: KBHEEJON_02222

5. NADH hydratase (NADHHR)
   H2O + NADH(2-) -> (R)-NADHX(2-)  (cytosol)
   Genes: KBHEEJON_02222

6. NADHX epimerase (NADHXE)
   (S)-NADHX(2-) <-> (R)-NADHX(2-)  (cytosol)
   Genes: KBHEEJON_04891

7. NADHX dehydratase (NADHXD)
   ADP(3-) + (S)-NADHX(2-) -> adenosine 5'-monophosphate(2-) + hydron + NADH(2-) + phosphate  (cytosol)
   Genes: KBHEEJON_04891

8. NADH hydratase (NADHHS)
   H2O + NADH(2-) -> (S)-NADHX(2-)  (cytosol)
   Genes: KBHEEJON_02222

Genes: KBHEEJON_04891, KBHEEJON_02222